Folate metabolism in Saccharomyces cerevisiae
Subsystem of Lahtvee2016 - Automatically generated model for S. cerevisiae - osmo200_2 (BioModels MODEL1511100010), a genome-scale metabolic model of Saccharomyces cerevisiae. It holds 3 reactions.

1. Dihydrofolate reductase (DFR1_2_OLD), EC 1.5.1.3
   dihydrofolate + NADPH -> tetrahydrofolate + NADP(+)  (cytosol)

2. 5-formyltetrahydrofolate cyclo-ligase (U91__OLD), EC 6.3.3.2
   ATP + 10-formyltetrahydrofolate -> ADP + 5-methyltetrahydrofolate + phosphate  (cytosol)

3. Dihydrofolate reductase (DFR1_1_OLD), EC 1.5.1.3
   dihydrofolate + NADPH -> tetrahydrofolate + NADP(+)  (mitochondria)